Reactions with no subsystem in Escherichia coli P0305260 12
Subsystem of AGORA2 Escherichia coli P0305260 12, a genome-scale metabolic model of Escherichia coli P0305260 12, version 2.01. It holds 36 reactions and 11 genes.

1. ATP synthase (four protons for one ATP), periplasmatic
   ADP [cytosol] + 4 H+ [periplasm] + phosphate [cytosol] => ATP [cytosol] + H2O [cytosol] + 3 H+ [cytosol]

2. cytochrome oxidase bd (ubiquinol-8: 2 protons), periplasmatic
   2 H+ [cytosol] + 0.5 O2 [cytosol] + Ubiquinol-8 [cytosol] => H2O [cytosol] + 2 H+ [periplasm] + Ubiquinone-8 [cytosol]

3. formate dehydrogenase (quinone-8: 2 protons), periplasmatic
   Formate [cytosol] + 3 H+ [cytosol] + Ubiquinone-8 [cytosol] => CO2 [cytosol] + 2 H+ [periplasm] + Ubiquinol-8 [cytosol]

4. FMNH2-dependent monooxygenase, EC 1.14.14.5
   Reduced FMN + Isethionic acid + O2 => FMN + glycolaldehyde + H2O + H+ + Sulfite  (cytosol)
   Genes: ECP030526012_RS04860
   MetaNetX MNXR82815

5. FMNH2-dependent monooxygenase (methanesulfonate), EC 1.14.14.34, 1.14.14.5, 1.14.14.
   Reduced FMN + methanesulfonate + O2 => formaldehyde + FMN + H2O + H+ + Sulfite  (cytosol)
   Genes: ECP030526012_RS04860
   MetaNetX MNXR82816

6. FMNH2-dependent monooxygenase (ethanesulfonate)
   ethanesulfonate + Reduced FMN + O2 => Acetaldehyde + FMN + H2O + H+ + Sulfite  (cytosol)
   Genes: ECP030526012_RS04860
   MetaNetX MNXR82817

7. FMNH2-dependent monooxygenase (butanesulfonate), EC 1.14.14.5
   butanesulfonate + Reduced FMN + O2 => Butanal + FMN + H2O + H+ + Sulfite  (cytosol)
   Genes: ECP030526012_RS04860
   MetaNetX MNXR82818

8. FMN-dependent monooxygenase (hexanesulfonate)
   Reduced FMN + hexanesulfonate + O2 => FMN + H2O + H+ + hexanal + Sulfite  (cytosol)
   Genes: ECP030526012_RS04860
   MetaNetX MNXR94327

9. FMNH2-dependent monooxygenase (sulfoacetate)
   Reduced FMN + O2 + sulfoacetate => FMN + glyoxylate + H2O + H+ + Sulfite  (cytosol)
   Genes: ECP030526012_RS04860
   MetaNetX MNXR82820

10. frdo, EC 1.18.1.2
   Reduced ferredoxin + NADP+ => Oxidized ferredoxin + H+ + NADPH  (cytosol)
   Genes: ECP030526012_RS21095

11. hydrogen:ferredoxin oxidoreductase, EC 1.12.7.2
   Reduced ferredoxin => Oxidized ferredoxin + Hydrogen  (cytosol)

12. hydrogenase (ubiquinone-8: 2 protons), periplasmatic
   Hydrogen [cytosol] + 2 H+ [cytosol] + Ubiquinone-8 [cytosol] => 2 H+ [periplasm] + Ubiquinol-8 [cytosol]

13. Hydrogenase (menaquinone8: 2 protons), periplasmatic
   Hydrogen [cytosol] + 2 H+ [cytosol] + Menaquinone 8 [cytosol] => 2 H+ [periplasm] + Menaquinol 8 [cytosol]

14. Cytochrome oxidase, proton pump (Menaquinol), periplasmatic
   4 H+ [cytosol] + Menaquinol 8 [cytosol] + 0.5 O2 [cytosol] => H2O [cytosol] + 4 H+ [periplasm] + Menaquinone 8 [cytosol]

15. NADH dehydrogenase (menaquinone-8 & 0 protons), EC 1.6.5.3
   H+ + Menaquinone 8 + NADH => Menaquinol 8 + NAD+  (cytosol)
   Genes: ECP030526012_RS05760
   MetaNetX MNXR83428

16. cytochrome oxidase bd (menaquinol-8: 2 protons), periplasmatic
   2 H+ [cytosol] + Menaquinol 8 [cytosol] + 0.5 O2 [cytosol] => H2O [cytosol] + 2 H+ [periplasm] + Menaquinone 8 [cytosol]

17. bio1
   0.0079397 10-Formyltetrahydrofolate + 0.0079397 2-Demethylmenaquinone 8 + 0.0079397 5-Methyltetrahydrofolate + 0.0079397 acyl carrier protein + 0.0018061 Peptidoglycan polymer (n subunits) + 0.0079397 Adenosylcobalamin + 0.26756 L-alanine + 0.0079397 S-Adenosyl-L-methionine + 0.1934 L-arginine + 0.14833 L-asparagine + 0.14833 L-aspartate + 41.2914 ATP + 0.0079397 calcium(2+) + 0.0079397 Chloride + 0.0085871 cardiolipin (tetraoctadecanoyl, n-C18:0) + 0.0085871 cardiolipin (14-methyl-hexadecanoyl, anteiso-C17) + 0.0085871 cardiolipin (15-methyl-hexadecanoyl, iso-C17) + 0.0079397 CoA + 0.0079397 Co2+ + 0.025039 core oligosaccharide lipid A + 0.026124 CTP + 0.0079397 Cu2+ + 0.056954 L-cysteine + 0.013222 dATP + 0.013652 dCTP + 0.013652 dGTP + DNA replication + 0.013222 dTTP + 0.0079397 FAD + 0.0079397 Fe2+ + 0.0079397 Fe3+ + 0.261 L-glutamine + 0.261 L-glutamate + 0.40933 Glycine + 0.0079397 Reduced glutathione + 0.042403 GTP + 41.257 H+ + 0.081948 L-histidine + 0.27043 L-isoleucine + 0.0079397 potassium + 0.02504 KDO(2)-lipid IV(A) with laurate + 0.34746 L-leucine + 0.3237 L-lysine + 0.1135 L-methionine + 0.0079397 magnesium + 0.0079397 Mn2+ + 0.0079397 Menaquinone 8 + 0.0079397 NAD+ + 0.0079397 NADP+ + 0.0085871 phosphatidylethanolamine (dioctadecanoyl, n-C18:0) + 0.0085871 Phosphatidylethanolamine (14-methyl-hexadecanoyl, anteiso-C17) + 0.0085871 Phosphatidylethanolamine (15-methyl-hexadecanoyl, iso-C17) + 0.0085871 Phosphatidylglycerol (dioctadecanoyl, n-C18:0) + 0.0085871 Phosphatidylglycerol (14-methyl-hexadecanoyl, anteiso-C17) + 0.0085871 Phosphatidylglycerol (15-methyl-hexadecanoyl, iso-C17) + 0.17619 L-phenylalanine + 0.0079397 Protoheme + 0.16103 L-proline + Protein biosynthesis + 0.0079397 Putrescine + 0.0079397 Pyridoxal 5-phosphate + 0.0079397 Ubiquinone-8 + 0.0079397 Riboflavin + RNA transcription + 0.21675 L-serine + 0.0079397 Siroheme + 0.0079397 sulfate + 0.0079397 Spermidine + 0.0079397 5,6,7,8-Tetrahydrofolate + 0.0079397 Thiamine diphosphate + 0.18684 L-threonine + 0.054496 L-tryptophan + 0.11104 L-tyrosine + 0.0018061 Undecaprenyl diphosphate + 0.028225 UTP + 0.30772 L-valine + 0.0079397 Zinc => 0.0072242 Peptidoglycan polymer (n-1 subunits) + 41.257 ADP + 0.0079397 apoprotein + Produced biomass + 0.0079397 Cobinamide + 0.0079397 5,6-Dimethylbenzimidazole + 45.354 H2O + 41.2491 phosphate + 0.18489 Diphosphate  (cytosol)

18. Dimethyl sulfoxide reductase (Menaquinol 8), EC 1.8.5.3
   Dimethyl sulfoxide + Menaquinol 8 => Dimethyl sulfide + H2O + Menaquinone 8  (cytosol)
   Genes: ECP030526012_RS04650 and ECP030526012_RS04660 and ECP030526012_RS04655
   MetaNetX MNXR26703

19. Dimethyl sulfoxide reductase (Menaquinol), periplasmatic
   Dimethyl sulfoxide [periplasm] + Menaquinol 8 [cytosol] => Dimethyl sulfide [periplasm] + H2O [periplasm] + Menaquinone 8 [cytosol]

20. Ammonia-forming cytochrome c nitrite reductase, periplasmic (Menaquinol), periplasmatic
   2 H+ [periplasm] + 3 Menaquinol 8 [cytosol] + Nitrite [periplasm] => 2 H2O [periplasm] + 3 Menaquinone 8 [cytosol] + Ammonium [periplasm]

21. Nitrate reductase (Menaquinol-8), periplasmatic
   2 H+ [cytosol] + Menaquinol 8 [cytosol] + Nitrate [cytosol] => H2O [cytosol] + 2 H+ [periplasm] + Menaquinone 8 [cytosol] + Nitrite [cytosol]

22. Cytochrome c nitrite reductase, EC 1.7.2.2
   6 Ferricytochrome c + 2 H2O + Ammonium <=> 6 Ferrocytochrome C + 8 H+ + Nitrite  (cytosol)
   Genes: ECP030526012_RS21870
   MetaNetX MNXR93873

23. Respiratory nitrate reductase, periplasmic (Menaquinol), periplasmatic
   Menaquinol 8 [cytosol] + Nitrate [periplasm] => H2O [periplasm] + Menaquinone 8 [cytosol] + Nitrite [periplasm]

24. Ammonia-forming cytochrome c nitrite reductase, periplasmic (Ubiquinol), periplasmatic
   2 H+ [periplasm] + Nitrite [periplasm] + 3 Ubiquinol-8 [cytosol] => 2 H2O [periplasm] + Ammonium [periplasm] + 3 Ubiquinone-8 [cytosol]

25. Trimethylamine N-oxide reductase (menaquinol 8), EC 1.6.6.9
   H+ + Menaquinol 8 + Trimethylamine N-oxide => H2O + Menaquinone 8 + trimethylamine  (cytosol)
   Genes: ECP030526012_RS04655 and ECP030526012_RS04660 and ECP030526012_RS04650
   MetaNetX MNXR26708

26. Trimethylamine N-oxide reductase menaquinol 8 (extracellular) irreversible, periplasmatic
   H+ [periplasm] + Menaquinol 8 [cytosol] + Trimethylamine N-oxide [periplasm] => H2O [periplasm] + Menaquinone 8 [cytosol] + trimethylamine [periplasm]

27. Trimethylamine N-oxide reductase demethylmenaquinol 8 (extracellular), periplasmatic
   2-Demethylmenaquinol 8 [cytosol] + H+ [periplasm] + Trimethylamine N-oxide [periplasm] <=> 2-Demethylmenaquinone 8 [cytosol] + H2O [periplasm] + trimethylamine [periplasm]

28. Hydrogenase (Demethylmenaquinone-8: 2 protons), EC 1.12.99.6
   2-Demethylmenaquinone 8 + Hydrogen => 2-Demethylmenaquinol 8  (cytosol)
   Genes: (ECP030526012_RS05060 or ECP030526012_RS16275) and (ECP030526012_RS05055 or ECP030526012_RS16290)
   MetaNetX MNXR69268

29. Dimethyl sulfoxide reductase (Demethylmenaquinol 8), EC 1.8.5.3
   2-Demethylmenaquinol 8 + Dimethyl sulfoxide => 2-Demethylmenaquinone 8 + Dimethyl sulfide + H2O  (cytosol)
   Genes: ECP030526012_RS04655 and ECP030526012_RS04660 and ECP030526012_RS04650
   MetaNetX MNXR26772

30. NADH dehydrogenase (demethylmenaquinone-8 & 0 protons), EC 1.6.5.3
   2-Demethylmenaquinone 8 + H+ + NADH => 2-Demethylmenaquinol 8 + NAD+  (cytosol)
   Genes: ECP030526012_RS05760
   MetaNetX MNXR26765

31. Dimethyl sulfoxide reductase (2-demethylmenaquinone), periplasmatic
   2-Demethylmenaquinol 8 [cytosol] + Dimethyl sulfoxide [periplasm] => 2-Demethylmenaquinone 8 [cytosol] + Dimethyl sulfide [periplasm] + H2O [periplasm]

32. Trimethylamine N-oxide reductase (demethylmenaquinol 8), EC 1.6.6.9
   2-Demethylmenaquinol 8 + H+ + Trimethylamine N-oxide => 2-Demethylmenaquinone 8 + H2O + trimethylamine  (cytosol)
   Genes: ECP030526012_RS04660 and ECP030526012_RS04650 and ECP030526012_RS04655
   MetaNetX MNXR26771

33. NADH dehydrogenase (ubiquinone-8 ), EC 1.6.5.3
   H+ + NADH + Ubiquinone-8 => NAD+ + Ubiquinol-8  (cytosol)
   Genes: ECP030526012_RS05760
   MetaNetX MNXR83430

34. NADH dehydrogenase (ubiquinone-8 & 3.5 protons), periplasmatic
   4.5 H+ [cytosol] + NADH [cytosol] + Ubiquinone-8 [cytosol] => 3.5 H+ [periplasm] + NAD+ [cytosol] + Ubiquinol-8 [cytosol]

35. Nitrate reductase (Ubiquinol-8), periplasmatic
   2 H+ [cytosol] + Nitrate [cytosol] + Ubiquinol-8 [cytosol] => H2O [cytosol] + 2 H+ [periplasm] + Nitrite [cytosol] + Ubiquinone-8 [cytosol]

36. Respiratory nitrate reductase, periplasmic (Ubiquinol), periplasmatic
   Nitrate [periplasm] + Ubiquinol-8 [cytosol] => H2O [periplasm] + Nitrite [periplasm] + Ubiquinone-8 [cytosol]